Lysosome - Streptococcus pyogenes M1 476 (serotype M1)
KEGG pathway spym04142
Organism: Streptococcus pyogenes M1 476 (serotype M1) (Prokaryotes > Bacteria > Bacilli > Streptococcus)
Derived from the reference map by orthology, which does not show that the pathway is active here.
Only part of this genome's gene assignments is listed here.
Class: Cellular Processes > Transport and catabolism

Genes
- hyl (M1GAS476_1381): hyaluronoglucosaminidase [K01197; EC 3.2.1.35]
